Cardiolipin Biosynthesis CL(14:0/a-17:0/19:0/20:0) (PW204440)

Organism: Homo sapiens
Category: Metabolic

Description
Cardiolipin (CL) is an important component of the inner mitochondrial membrane where it constitutes about 20% of the total lipid composition. It is essential for the optimal function of numerous enzymes that are involved in mitochondrial energy metabolism (Wikipedia). Cardiolipin biosynthesis occurs mainly in the mitochondria, but there also exists an alternative synthesis route for CDP-diacylglycerol that takes place in the endoplasmic reticulum. This second route may supplement this pathway. All membrane-localized enzymes are coloured dark green in the image. First, dihydroxyacetone phosphate (or glycerone phosphate) from glycolysis is used by the cytosolic enzyme glycerol-3-phosphate dehydrogenase [NAD(+)] to synthesize sn-glycerol 3-phosphate. Second, the mitochondrial outer membrane enzyme glycerol-3-phosphate acyltransferase esterifies an acyl-group to the sn-1 position of sn-glycerol 3-phosphate to form 1-acyl-sn-glycerol 3-phosphate (lysophosphatidic acid or LPA). Third, the enzyme 1-acyl-sn-glycerol-3-phosphate acyltransferase converts LPA into phosphatidic acid (PA or 1,2-diacyl-sn-glycerol 3-phosphate) by esterifying an acyl-group to the sn-2 position of the glycerol backbone. PA is then transferred to the inner mitochondrial membrane to continue cardiolipin synthesis. Fourth, magnesium-dependent phosphatidate cytidylyltransferase catalyzes the conversion of PA into CDP-diacylglycerol. Fifth, CDP-diacylglycerol--glycerol-3-phosphate 3-phosphatidyltransferase synthesizes phosphatidylglycerophosphate (PGP). Sixth, phosphatidylglycerophosphatase and protein-tyrosine phosphatase dephosphorylates PGP to form phosphatidylglycerol (PG). Last, cardiolipin synthase catalyzes the synthesis of cardiolipin by transferring a phosphatidyl group from a second CDP-diacylglycerol to PG. It requires a divalent metal cation cofactor.

References
PMID 16678169, PMID 21173190, PMID 22409430, PMID 16460752